beta-Alanine metabolism in Clostridium botulinum A2 str. Kyoto
Subsystem of 536232.3 (emmamglass/PATHGENN), a genome-scale metabolic model of Clostridium botulinum A2 str. Kyoto. It holds 3 reactions and 6 genes.
The model file names no subsystems; reactions are grouped by the subsystem or pathway that their identifiers have in BiGG, VMH, KEGG or MetaCyc, so a group may be only a fragment of its pathway.
Identifiers like cbo:CBO1917 are KEGG genes, often of other species, which seem to stand in for this genome's matching genes.

reaction | equation | compartment | EC | gene rule | PMID
L-Aspartate 1-Carboxy-Lyase (Beta-Alanine-Forming) | L-Aspartate + H+ => beta-Alanine + CO2 | cytosol | 4.1.1.11, 4.1.1.15 | cbo:CBO1917 or cby:CLM_0370 or cby:CLM_0503 or fse:DI487_06335 | -
3-aminopropanal:NAD+ oxidoreductase | 3-Aminopropanal + H2O + NAD <=> NADH + 2 H+ + beta-Alanine | cytosol | 1.2.1.-, 1.2.1.19, 1.2.1.3 | cby:CLM_1257 | -
Pantoate:Beta-Alanine Ligase (Amp-Forming) | ATP + beta-Alanine + Pantoate => PPi + AMP + 2 H+ + PAN | cytosol | 6.3.2.1 | cby:CLM_0504 | -